Escherichia_coli_O157:H7_str._Sakai_Metacyc (JunGeng/Microbiota-D3): tetrahydromonapterin biosynthesis
Organism: Escherichia coli O157:H7 str. Sakai
3 reactions and 3 genes.

- GTP + H2O → 7,8-dihydroneopterin 3'-triphosphate + formate + H+ in the system. GTP cyclohydrolase;GTP cyclohydrolase I (EC 3.5.4.16), encoded by folE.
- 7,8-dihydroneopterin 3'-triphosphate ⇌ 7,8-dihydromonapterin triphosphate in the system. dihydroneopterin triphosphate 2'-epimerase (EC 5.1.99.7), encoded by folX.
- 7,8-dihydromonapterin + NADPH + H+ → 5,6,7,8-tetrahydromonapterin + NADP+ in the system. dihydromonapterin reductase (EC 1.5.1.50), encoded by folM.

Genes: folX, folE, folM